Glycine, serine and threonine metabolism in Corynebacterium ulcerans
Subsystem of 65058.66 (emmamglass/PATHGENN), a genome-scale metabolic model of Corynebacterium ulcerans. It holds 22 reactions and 28 genes.
The model file names no subsystems; reactions are grouped by the subsystem or pathway that their identifiers have in BiGG, VMH, KEGG or MetaCyc, so a group may be only a fragment of its pathway.
Identifiers like cun:Cul210932_0923 are KEGG genes, often of other species, which seem to stand in for this genome's matching genes.

- L-Homoserine + ATP → O-Phospho-L-homoserine + ADP + H+ in the cytosol. ATP:L-homoserine O-phosphotransferase (EC 2.7.1.39), encoded by cun:Cul210932_0923.
- H2O + O-Phospho-L-homoserine → Phosphate + L-Threonine in the cytosol. O-Phospho-L-homoserine phospho-lyase (adding water) (EC 4.2.3.1, 4.2.99.2), encoded by cun:Cul210932_1648.
- L-Threonine → 2-Oxobutyrate + NH3 in the cytosol. L-serine dehydratase (EC 4.3.1.19), encoded by mtua:CSH63_19600 or cue:CULC0102_1610.
- L-Aspartate + ATP ⇌ 4-Phospho-L-aspartate + ADP in the cytosol. Aspartate Kinase (EC 2.7.2.4), encoded by cue:CULC0102_0260.
- NADPH + H+ + 4-Phospho-L-aspartate ⇌ NADP + Phosphate + L-Aspartate4-semialdehyde in the cytosol. Aspartate-Semialdehyde Dehydrogenase (EC 1.2.1.11), encoded by cul:CULC22_00221 or kci:CKCE_0405.
- NAD + L-Homoserine ⇌ L-Aspartate4-semialdehyde + NADH + H+ in the cytosol. Homoserine Dehydrogenase (EC 1.1.1.3), encoded by cul:CULC22_00894.
- NADP + L-Homoserine ⇌ NADPH + H+ + L-Aspartate4-semialdehyde in the cytosol. Homoserine Dehydrogenase (EC 1.1.1.3), encoded by cul:CULC22_00894.
- phosphoserine + 2-Oxoglutarate ⇌ 3-Phosphonooxypyruvate + L-Glutamate in the cytosol. 3Php Transaminase (EC 2.6.1.52), encoded by cun:Cul210932_0681.
- NAD + 3-Phosphoglycerate ⇌ NADH + H+ + 3-Phosphonooxypyruvate in the cytosol. Phosphoglycerate Dehydrogenase (EC 1.1.1.95), encoded by cun:Cul210932_0988.
- Creatine + H2O → Urea + Sarcosine in the cytosol. Creatine amidinohydrolase (EC 3.5.3.3), encoded by cfn:CFAL_02435 or pgv:SL003B_2641.
- H2O + phosphoserine → Phosphate + L-Serine in the cytosol. L-O-Phosphoserine phosphohydrolase (EC 3.1.3.3), encoded by cul:CULC22_01839.
- L-Serine → NH3 + Pyruvate in the cytosol. L-Serine Ammonia-Lyase (EC 4.2.1.13, 4.3.1.17, 4.3.1.19), encoded by mtua:CSH63_19600 or cuc:CULC809_00413 or cun:Cul210932_1325 or cue:CULC0102_1610.
- L-Serine + Indoleglycerol phosphate ⇌ H2O + L-Tryptophan + Glyceraldehyde3-phosphate in the cytosol. Tryptophan Synthase (EC 4.2.1.20), encoded by cun:Cul210932_2317 or cun:Cul210932_2318.
- L-Serine + H+ + H2S ⇌ H2O + L-Cysteine in the cytosol. L-Serine Hydro-Lyase (Adding Hydrogen Sulfide, L-Cysteine-Forming) (EC 4.2.1.22), encoded by cun:Cul210932_0697.
- L-Serine + Homocysteine ⇌ (2R)-2-azaniumyl-4-{[(2R)-2-azaniumyl-2-carboxylatoethyl]sulfanyl}butanoate + H2O in the cytosol. CYSTATHIONINE-BETA-SYNTHASE-RXN (EC 4.2.1.22), encoded by cun:Cul210932_0697.
- L-Serine + Tetrahydrofolate ⇌ H2O + Glycine + 5-10-Methylenetetrahydrofolate in the cytosol. 5,10-Methylenetetrahydrofolate:glycine hydroxymethyltransferase (EC 2.1.2.1), encoded by cuc:CULC809_00772.
- Lipoylprotein + Glycine + H+ ⇌ S-Aminomethyldihydrolipoylprotein + CO2 in the cytosol. Glycine-Cleavage Complex (Lipoylprotein), Mitochondrial (EC 1.4.4.2), encoded by cun:Cul210932_1625.
- Tetrahydrofolate + S-Aminomethyldihydrolipoylprotein ⇌ NH3 + 5-10-Methylenetetrahydrofolate + Dihydrolipolprotein in the cytosol. S-Aminomethyldihydrolipoylprotein:(6S)-Tetrahydrofolate Aminomethyltransferase (Ammonia-Forming) (EC 2.1.2.10), encoded by naj:B1756_10535 or cue:CULC0102_1675.
- Dihydrolipolprotein + NAD ⇌ NADH + H+ + Lipoylprotein in the cytosol. dihydrolipoylprotein:NAD+ oxidoreductase (EC 1.8.1.4), encoded by lil:LA_2115 or dru:Desru_3401 or ehr:EHR_12850 or cul:CULC22_00287.
- Ectoine + H2O ⇌ (2S)-2-acetamido-4-aminobutanoate in the cytosol. R09800 (EC 3.5.4.44), encoded by htu:Htur_2943.
- Betaine aldehyde + H2O + NAD ⇌ BET + NADH + 2 H+ in the cytosol. Betaine-Aldehyde Dehydrogenase (EC 1.2.1.8), encoded by cun:Cul210932_1982.
- H2O + NADP + Betaine aldehyde ⇌ NADPH + 2 H+ + BET in the cytosol. P-Cumic Alcohol:Nadp+ Oxidoreductase (EC 1.2.1.8), encoded by cun:Cul210932_1982.

Genes: cun:Cul210932_0923, cue:CULC0102_0260, cun:Cul210932_0681, mtua:CSH63_19600, cue:CULC0102_1610, cuc:CULC809_00413, cun:Cul210932_1325, cfn:CFAL_02435, pgv:SL003B_2641, cun:Cul210932_1625, cul:CULC22_01839, cul:CULC22_00894, lil:LA_2115, dru:Desru_3401, ehr:EHR_12850, cul:CULC22_00287, cun:Cul210932_2317, cun:Cul210932_2318, naj:B1756_10535, cue:CULC0102_1675, cun:Cul210932_0988, cun:Cul210932_0697, cul:CULC22_00221, kci:CKCE_0405, htu:Htur_2943, cun:Cul210932_1982, cun:Cul210932_1648, cuc:CULC809_00772